One subsystem of AGORA2 Bacteroides thetaiotaomicron dnLKV9, a genome-scale metabolic model of Bacteroides thetaiotaomicron dnLKV9, version 2.01: 12 reactions and 10 genes.

1. S-Adenosyl-L-methionine:zymosterol C-methyltransferase
   S-Adenosyl-L-methionine + zymosterol <-> S-Adenosyl-L-homocysteine + Fecosterol + H+  (cytosol)
   Genes: C799_RS02940 or FE838_RS23800 [WP_008761063.1]

2. S-Adenosyl-L-methionine: Cycloartenol Methyltransferase
   S-Adenosyl-L-methionine + Cycloartenol <-> 24-Methylenecycloartanol + S-Adenosyl-L-homocysteine + H+  (cytosol)
   Genes: FE838_RS23800 [WP_008761063.1] or C799_RS02940

3. S-adenosyl-L-methionine:16-methoxy-2,3-dihydro-3-hydroxytabersonine N-methyltransferase
   16-Methoxy-2,3-dihydro-3-hydroxytabersonine + S-Adenosyl-L-methionine <-> S-Adenosyl-L-homocysteine + Deacetoxyvindoline + H+  (cytosol)
   Genes: C799_RS18670 or WP_008761374.1

4. 4-Methylumbelliferyl-acetate acylhydrolase
   4-Methylumbelliferyl acetate + H2O <-> Acetate + H+ + Hymecromone  (cytosol)
   Genes: C799_RS14340

5. Malonyl-CoA:cinnamoyl-CoA malonyltransferase (cyclizing)
   Cinnamoyl-CoA + 2 H+ + 3 Malonyl-CoA <-> 4 CO2 + 4 CoA + Pinosylvin  (cytosol)
   Genes: C799_RS01105

6. (R)-mandelate:NAD+ 2-oxidoreductase
   NAD+ + (R)-Mandelate <-> Benzoylformate + H+ + NADH  (cytosol)
   Genes: FE838_RS07665 [WP_008762581.1] or C799_RS01485

7. (R)-(+)-Citronellal:NAD+ Oxidoreductase
   H2O + NAD+ + (R)-(+)-Citronellal <-> Citronellate + 2 H+ + NADH  (cytosol)
   Genes: C799_RS01485 or FE838_RS07665 [WP_008762581.1]

8. (S)-(-)-Citronellal:NAD+ Oxidoreductase
   H2O + NAD+ + (S)-3,7-Dimethyloct-6-enal <-> Citronellate + 2 H+ + NADH  (cytosol)
   Genes: FE838_RS07665 [WP_008762581.1] or C799_RS01485

9. (S)-Tetrahydroberberine:oxigen oxidoreductase
   H+ + 2 O2 + (S)-Tetrahydroberberine -> Berberine + 2 Hydrogen peroxide  (cytosol)
   Genes: WP_016267674.1

10. (S)-Tetrahydrocolumbamine:oxigen oxidoreductase
   H+ + Isocorypalmine + 2 O2 -> Columbamine + 2 Hydrogen peroxide  (cytosol)
   Genes: WP_016267674.1

11. violaxanthin-neoxanthin isomerase (epoxide-opening)
   Violaxanthin <-> Neoxanthin  (cytosol)
   Genes: C799_RS21935

12. violaxanthin-neoxanthin isomerase (epoxide-opening)
   9-cis-Neoxanthin <-> 9-cis-Violaxanthin  (cytosol)
   Genes: C799_RS21935

Subsystem: Flavonoid, isoflavonoid, and polyphenol metabolism